Pantothenate and CoA biosynthesis in an organism or community that the file does not name
Subsystem of iCTH775 (maranasgroup/iCTH669), a genome-scale metabolic model of an organism or community that the file does not name. It holds 5 reactions and 3 genes.
The model file names no subsystems; reactions are grouped by the subsystem or pathway that their identifiers have in BiGG, VMH, KEGG or MetaCyc, so a group may be only a fragment of its pathway.

1. Aldehyde dehydrogenase  3 aminopropanal  NAD (ALDD22x), EC 1.2.1.3, 1.2.1.5, 1.2.1.19
   3 Aminopropanal c + H2O_c + NAD_c → beta Alanine c + 2 H plus c + NADH_c  (cytosol)
   Genes: CLO1313_RS14795_CDS_1

2. ATP:pantetheine 4'-phosphotransferase (APNPT), EC 2.7.1.33, 2.7.1.34
   ATP_c + Pantetheine_c → ADP_c + H plus c + Phosphopantetheine_c  (cytosol)
   Genes: CLO1313_RS00905_CDS_1
   Rhea 22472, 22473, 22474, 22475; KEGG R02971; MetaNetX MNXR5843

3. ATP:pantothenoyl-L-cysteine 4'-phosphotransferase (APCPT), EC 2.7.1.33
   ATP_c + N Pantothenoylcysteine c → R 4 Phosphopantothenoyl L cysteine c + ADP_c + H plus c  (cytosol)
   Genes: CLO1313_RS00905_CDS_1
   KEGG R04391; MetaNetX MNXR15661

4. 5,10-Methylenetetrahydrofolate:3-methyl-2-oxobutanoate hydroxymethyltransferase (MTMOHT), EC 2.1.2.11
   3 Methyl 2 oxobutanoate c + 5 10 Methylenetetrahydrofolate c + H2O_c → 2 Dehydropantoate c + Tetrahydrofolate_c  (cytosol)
   Genes: GenBank_3__methyl__2__oxobutanoate_hydroxymethyltransferase
   Rhea 11824, 11825, 11826, 11827; KEGG R01226; MetaNetX MNXR101702

5. 2-dehydropantoate formaldehyde-lyase (3-methyl-2-oxobutanoate-forming) (2DHPFALDL), EC 2.1.2.11
   2 Dehydropantoate c → 3 Methyl 2 oxobutanoate c + formaldehyde  (cytosol)
   Genes: GenBank_3__methyl__2__oxobutanoate_hydroxymethyltransferase
   Rhea 23276, 23277, 23278, 23279; KEGG R01216; MetaNetX MNXR94792